# Cardiolipin Biosynthesis CL(14:0/14:1(9Z)/16:1(11Z)/26:1(11Z)) (SMP0007714, PW008572)

Organism: Saccharomyces cerevisiae
Category: Metabolic

## Reactions and transport
1. Hydrogen Ion + Glycerone phosphate + NADPH => NADP + Glycerol 3-phosphate
2. (2E)-Hexadecenoyl-CoA + Glycerol 3-phosphate => Coenzyme A + 1-palmitoylglycerol 3-phosphate; catalysed by Glycerol-3-phosphate O-acyltransferase (GPT2, SCT1)
3. Palmityl-CoA + 1-palmitoylglycerol 3-phosphate => Coenzyme A + PA(14:0/14:1(9Z)); catalysed by oleoyl-CoA: lysophosphatidate acyltransferase (LOA1, ALE1, TGL4, SLC1, TGL5)
4. Transport: PA(14:0/14:1(9Z)) [Mitochondrial Outer Membrane] => PA(14:0/14:1(9Z)) [Inner Membrane]; transporter: Ups1/Mdm35p heterodimer (UPS1, MDM35)
5. Transport: PA(14:0/14:1(9Z)) [Endoplasmic Reticulum] => PA(14:0/14:1(9Z)) [Mitochondrial Outer Membrane]; transporter: ERMES COMPLEX (MMM1, MDM12, MDM10, MDM34)
6. PA(14:0/14:1(9Z)) + Cytidine triphosphate + Hydrogen Ion => CDP-DG(14:0/14:1(9Z)) + Pyrophosphate; catalysed by Phosphatidate cytidylyltransferase (CDS1, TAM41); EC 2.7.7.41
7. CDP-DG(14:0/14:1(9Z)) + Glycerol 3-phosphate => Cytidine monophosphate + PGP(16:0/16:0) + Hydrogen Ion; catalysed by CDP-diacylglycerol--glycerol-3-phosphate 3-phosphatidyltransferase (PGS1); EC 2.7.8.5
8. Water + PGP(16:0/16:0) => PG(16:0/16:0) + Phosphate; catalysed by Phosphatidylglycerophosphatase GEP4, mitochondrial (GEP4); EC 3.1.3.27
9. PG(16:0/16:0) + CDP-DG(16:1(11Z)/26:1(11Z)) => Cytidine monophosphate + CL(14:0/14:1(9Z)/16:1(11Z)/26:1(11Z)) + Hydrogen Ion; catalysed by Cardiolipin synthase (CMP-forming) (CRD1); EC 2.7.8.41
10. CL(14:0/14:1(9Z)/16:1(11Z)/26:1(11Z)) => CL(14:0/14:1(9Z)/16:1(11Z)/26:1(11Z)) (the change is not specified)
11. CL(14:0/14:1(9Z)/16:1(11Z)/26:1(11Z)) => 1-MLCL(0:0/16:0/16:0/16:0); catalysed by lipase Cldp1 (CENPK1137D_3078)
12. 1-MLCL(0:0/16:0/16:0/16:0) => 2-MLCL(16:0/16:0/16:0/0:0)
13. 2-MLCL(16:0/16:0/16:0/0:0) => 2-MLCL(16:0/16:0/16:0/0:0) (the change is not specified)
14. 2-MLCL(16:0/16:0/16:0/0:0) => CL(14:0/14:1(9Z)/16:1(11Z)/26:1(11Z)); catalysed by transacylase Taz1p (CENPK1137D_1833)

## Proteins
Glycerol-3-phosphate O-acyltransferase 2 (GPT2, P36148); Glycerol-3-phosphate O-acyltransferase 1 (SCT1, P32784); acyl-CoA:lyso-phospholipid acyltransferase (ALE1, Q08548); Probable 1-acyl-sn-glycerol-3-phosphate acyltransferase (SLC1, P33333); Lipase 4 (TGL4, P36165); Lysophosphatidic acid:oleoyl-CoA acyltransferase 1 (LOA1, Q06508); Lipase 5 (TGL5, Q12043); CDP-diacylglycerol--glycerol-3-phosphate 3-phosphatidyltransferase (PGS1, P25578); Phosphatidate cytidylyltransferase, mitochondrial (TAM41, P53230); Phosphatidylglycerophosphatase GEP4, mitochondrial (GEP4, P38812); Protein UPS1, mitochondrial (UPS1, Q05776); Mitochondrial distribution and morphology protein 34 (MDM34, P53083); Phosphatidate cytidylyltransferase (CDS1, P38221); Mitochondrial distribution and morphology protein 35 (MDM35, O60200); Maintenance of mitochondrial morphology protein 1 (MMM1, P41800); Mitochondrial distribution and morphology protein 10 (MDM10, P18409); Mitochondrial distribution and morphology protein 12 (MDM12, Q92328); Cardiolipin synthase (CMP-forming) (CRD1, Q07560); lipase Cldp1 (CENPK1137D_3078, N1P9W4); transacylase Taz1p (CENPK1137D_1833, N1NWI7)

## Metabolites
(2E)-Hexadecenoyl-CoA; 1-MLCL(0:0/16:0/16:0/16:0); 1-palmitoylglycerol 3-phosphate; 2-MLCL(16:0/16:0/16:0/0:0); CDP-DG(14:0/14:1(9Z)); CDP-DG(16:1(11Z)/26:1(11Z)); CL(14:0/14:1(9Z)/16:1(11Z)/26:1(11Z)); Coenzyme A; Cytidine monophosphate; Cytidine triphosphate; Glycerol 3-phosphate; Glycerone phosphate; Hydrogen Ion; NADP; NADPH; PA(14:0/14:1(9Z)); PG(16:0/16:0); PGP(16:0/16:0); Palmityl-CoA; Phosphate; Pyrophosphate; Water

## Summary
The biosynthesis of cardiolipin (CL) begins in the endoplasmic reticulum. Glycerone phosphate interacts with an NADPH resulting in the release of NADP and glycerol 3-phosphate. Glycerol 3-phosphate reacts with glycerol-3-phosphate O-acyltransferase resulting in the release of 1-acyl-sn-glycerol 3-phosphate (lysophosphatidic acid or LysoPA). The resulting compound reacts with an acyl-CoA via lysophosphatidate acyltransferase, resulting in the release of a phosphatidic acid (PA or 1,2-diacyl-sn-glycerol 3-phosphate). Phosphatidic acid is transported to the mitochondrial outer membrane. Once in, it gets transported into the mitochondrial inner membrane. The phosphatidic acid reacts with cytidine triphosphate through a phosphatidate cytidyltransferase resulting in the release of a CDP-diacylglycerol (CDP-DG). The resulting compound reacts with a glycerol 3-phosphate through a CDP-diacylglycerol-glycerol-3-phosphate 3-phosphatidyltransferase resulting in the release of cytidine monophosphate and phosphatidylglycerophosphate (PGP). PGP reacts with phosphatidylglycerophosphatase GEP4 resulting in the release of phosphatidylglycerol (PG). PG reacts with a CDP-DG through a cardiolipin synthase resulting in the release of CL and cytidine monophosphate. Cardiolipin remodelling begins with the removal of an acyl chain to form 1-monolysocardiolipin (1-MLCL) via the lipase Cld1p. This is followed by the enzyme Taz1p transferring an acyl chain from a phospholipid (e.g. phosphatidylcholine) to reform cardiolipin.